One subsystem of Path2Models BMID000000140844, a genome-scale metabolic model of Owenweeksia hongkongensis (strain DSM 17368 / JCM 12287 / NRRL B-23963): 16 reactions and 11 genes.
The model assigns no subsystems; reactions are grouped by the KEGG pathway of their KEGG reaction, so a group may be only a fragment of its pathway. Arrows are two-way because the pipeline did not curate directions.

reaction | equation | compartment | EC | gene rule | PMID
Pyridoxamine-5'-phosphate:oxygen oxidoreductase (deaminating) | H2O + pyridoxamine 5'-phosphate(1-) + dioxygen ⇌ NH4(+) + pyridoxal 5'-phosphate + hydrogen peroxide | intracellular | 1.4.3.5 | Oweho_0621 or MetaCyc_GHWV_621_MONOMER | -
Pyridoxamine:oxygen oxidoreductase (deaminating) | H2O + dioxygen + pyridoxaminium(1+) ⇌ NH4(+) + hydrogen peroxide + pyridoxal | intracellular | 1.4.3.5 | Oweho_0621 | -
Pyridoxine:oxygen oxidoreductase (deaminating) | dioxygen + pyridoxine ⇌ hydrogen peroxide + pyridoxal | intracellular | 1.1.3.12, 1.4.3.5 | Oweho_0621 | -
Pyridoxine:NADP+ 4-oxidoreductase | H(+) + pyridoxal + NADPH ⇌ pyridoxine + NADP(+) | intracellular | 1.1.1.65 | Oweho_0621 | -
ATP:pyridoxine 5'-phosphotransferase | H(+) + pyridoxine 5'-phosphate(2-) + ADP ⇌ ATP + pyridoxine | intracellular | 2.7.1.-, 2.7.1.35 | - | -
ATP:pyridoxal 5'-phosphotransferase | H(+) + pyridoxal 5'-phosphate + ADP ⇌ ATP + pyridoxal | intracellular | 2.7.1.35 | - | -
Pyridoxal:NAD+ 4-oxidoreductase | H(+) + NADH(2-) + 4-pyridoxolactone ⇌ pyridoxal + NAD(+) | intracellular | 1.1.1.107 | MetaCyc_GHWV_697_MONOMER | -
NAD-dependent threonine 4-phosphate dehydrogenase | 2 H(+) + NADH(2-) + (2S)-2-amino-3-oxo-4-(phosphonatooxy)butanoate ⇌ 4-(phosphonooxy)-L-threonine + NAD(+) | intracellular | 1.1.1.262 | Oweho_2195 | -
4-phospho-D-erythronate:NAD+ 2-oxidoreductase | H(+) + NADH(2-) + (R)-3-hydroxy-2-oxo-4-(phosphonatoooxy)butanoate ⇌ 4-O-phosphonato-D-erythronate(3-) + NAD(+) | intracellular | 1.1.1.290 | MetaCyc_GHWV_1737_MONOMER | -
D-erythrose 4-phosphate:NAD+ oxidoreductase | H2O + D-erythrose 4-phosphate(2-) + NAD(+) ⇌ 2 H(+) + NADH(2-) + 4-O-phosphonato-D-erythronate(3-) | intracellular | 1.2.1.72 | MetaCyc_GHWV_1330_MONOMER | -
O-Phospho-4-hydroxy-L-threonine:2-oxoglutarate aminotransferase | 2-oxoglutarate + 4-(phosphonooxy)-L-threonine ⇌ (R)-3-hydroxy-2-oxo-4-(phosphonatoooxy)butanoate + L-glutamate | intracellular | 2.6.1.52 | Oweho_1739 or MetaCyc_GHWV_1738_MONOMER | -
Pyridoxine 5-phosphate:oxygen oxidoreductase | dioxygen + pyridoxine 5'-phosphate(2-) ⇌ pyridoxal 5'-phosphate + hydrogen peroxide | intracellular | 1.4.3.5 | Oweho_0621 or MetaCyc_GHWV_621_MONOMER | -
Pyridoxamine-5'-phosphate:2-oxoglutarate aminotransferase | pyruvate + pyridoxamine 5'-phosphate(1-) ⇌ D-alanine zwitterion + pyridoxal 5'-phosphate | intracellular | 2.6.1.54, 4.1.3.38 | MetaCyc_GHWV_923_MONOMER | -
pyridoxine 5'-phosphate synthase | H(+) + 2 H2O + pyridoxine 5'-phosphate(2-) + phosphate ⇌ 3-ammonio-2-oxopropyl phosphate(1-) + 1-deoxy-D-xylulose 5-phosphate(2-) | intracellular | 2.6.99.2 | Oweho_2770 or MetaCyc_GHWV_2769_MONOMER | -
R07406 | 2 H(+) + (2S)-2-amino-3-oxo-4-(phosphonatooxy)butanoate ⇌ 3-ammonio-2-oxopropyl phosphate(1-) + CO(2) | intracellular | 1.1.1.262 | - | -
ATP:pyridoxal 5'-phosphotransferase | H(+) + pyridoxamine 5'-phosphate(1-) + ADP ⇌ ATP + pyridoxaminium(1+) | intracellular | 2.7.1.35 | - | -

Subsystem: Vitamin B6 metabolism